Glycine, serine and threonine metabolism in Campylobacter ureolyticus RIGS 9880
Subsystem of KBase model GCF_001190755.1, a genome-scale metabolic model of Campylobacter ureolyticus RIGS 9880. It holds 13 reactions and 15 genes.
The model file names no subsystems; reactions are grouped by the subsystem or pathway that their identifiers have in BiGG, VMH, KEGG or MetaCyc, so a group may be only a fragment of its pathway.

reaction | equation | compartment | EC | gene rule | PMID
rxn00337_c0: ATP:L-aspartate 4-phosphotransferase | ATP + L-Aspartate <=> ADP + 4-Phospho-L-aspartate | cytosol | 2.7.2.4 | CUREO_RS04035 | -
rxn01643_c0: L-Aspartate-4-semialdehyde:NADP+ oxidoreductase (phosphorylating) | NADPH + H+ + 4-Phospho-L-aspartate => NADP + Phosphate + L-Aspartate4-semialdehyde | cytosol | 1.2.1.11 | CUREO_RS04840 | -
rxn01301_c0: L-Homoserine:NAD+ oxidoreductase | NAD + L-Homoserine <=> NADH + H+ + L-Aspartate4-semialdehyde | cytosol | 1.1.1.3 | CUREO_RS08225 | -
rxn01302_c0: L-Homoserine:NADP+ oxidoreductase | NADP + L-Homoserine <=> NADPH + H+ + L-Aspartate4-semialdehyde | cytosol | 1.1.1.3 | CUREO_RS08225 | -
rxn01102_c0: ATP:(R)-glycerate 3-phosphotransferase | ATP + Glycerate <=> ADP + H+ + 3-Phosphoglycerate | cytosol | 2.7.1.31 | CUREO_RS07040 | -
rxn01101_c0: 3-Phospho-D-glycerate:NAD+ 2-oxidoreductase | NAD + 3-Phosphoglycerate <=> NADH + H+ + 3-Phosphonooxypyruvate | cytosol | 1.1.1.95 | CUREO_RS01815 and CUREO_RS07390 | -
rxn02914_c0: 3-Phosphoserine:2-oxoglutarate aminotransferase | 2-Oxoglutarate + phosphoserine <=> L-Glutamate + 3-Phosphonooxypyruvate | cytosol | 2.6.1.52 | CUREO_RS07245 | -
rxn00692_c0: 5,10-Methylenetetrahydrofolate:glycine hydroxymethyltransferase | H2O + Glycine + 5-10-Methylenetetrahydrofolate <=> L-Serine + Tetrahydrofolate | cytosol | 2.1.2.1 | CUREO_RS06980 | -
rxn01964_c0: L-serine hydro-lyase [adding 1-C-(indol-3-yl)glycerol 3-phosphate; L-tryptophan and glyceraldehyde-3-phosphate-forming] | L-Serine + Indoleglycerol phosphate => H2O + L-Tryptophan + Glyceraldehyde3-phosphate | cytosol | 4.2.1.20 | CUREO_RS02605 and CUREO_RS02610 | -
rxn01300_c0: ATP:L-homoserine O-phosphotransferase | ATP + L-Homoserine <=> ADP + H+ + O-Phospho-L-homoserine | cytosol | 2.7.1.39 | CUREO_RS01360 | -
rxn01069_c0: O-phospho-L-homoserine phosphate-lyase (adding water;L-threonine-forming) | H2O + O-Phospho-L-homoserine => Phosphate + L-Threonine | cytosol | 4.2.3.1, 4.2.99.2 | CUREO_RS05035 | -
rxn00737_c0: L-threonine ammonia-lyase (2-oxobutanoate-forming) | L-Threonine => NH3 + 2-Oxobutyrate | cytosol | 4.3.1.19 | CUREO_RS04200 | -
rxn00420_c0: O-phospho-L-serine phosphohydrolase | H2O + phosphoserine => Phosphate + L-Serine | cytosol | 3.1.3.3 | CUREO_RS04795 and CUREO_RS07315 | -

Genes: CUREO_RS04035, CUREO_RS07040, CUREO_RS06980, CUREO_RS08225, CUREO_RS04840, CUREO_RS04200, CUREO_RS01360, CUREO_RS04795, CUREO_RS07315, CUREO_RS05035, CUREO_RS01815, CUREO_RS07390, CUREO_RS02605, CUREO_RS02610, CUREO_RS07245